AGORA2 Bacteroides sp D20: Galactose metabolism
Organism: Bacteroides sp D20
4 reactions and 31 genes.

reaction | equation | compartment | EC | gene rule | PMID
GALU: UTP-Glucose-1-Phosphate Uridylyltransferase | D-Glucose 1-phosphate + proton + UTP ⇌ Diphosphate + UDPglucose | cytosol | 2.7.7.9 | - | -
UDPG4E: UDPglucose 4-Epimerase | UDPglucose ⇌ UDP-D-galactose(2-) | cytosol | 5.1.3.2 | 585543.3.peg.1135 or 585543.3.peg.200 or 585543.3.peg.2907 or 585543.3.peg.3088 or 585543.3.peg.3207 or 585543.3.peg.3471 or 585543.3.peg.3485 | -
LACZ: b-galactosidase | Water + Lactose → D-Galactose + D-glucose | cytosol | 3.2.1.23 | (585543.3.peg.1443 and 585543.3.peg.1446) or 585543.3.peg.1521 or (585543.3.peg.1522 and 585543.3.peg.1523) or 585543.3.peg.1530 or (585543.3.peg.1658 and 585543.3.peg.528) or 585543.3.peg.1758 or 585543.3.peg.1898 or 585543.3.peg.1904 or 585543.3.peg.1906 or 585543.3.peg.1953 or (585543.3.peg.1990 and 585543.3.peg.1991) or (585543.3.peg.2277 and 585543.3.peg.2278 and 585543.3.peg.2279 and 585543.3.peg.84) or 585543.3.peg.2370 or 585543.3.peg.2379 or 585543.3.peg.2606 or 585543.3.peg.3578 | -
GALK: Galactokinase | ATP + D-Galactose → ADP + D-galactopyranose 1-phosphate + proton | cytosol | 2.7.1.6 | 585543.3.peg.979 | -